Lactobacillus sakei strain LK-145 (Tjmoutinho/Lactobacillus): Pentose and glucuronate interconversions
Organism: Latilactobacillus sakei
11 reactions and 12 genes.
The model file names no subsystems; reactions are grouped by the subsystem or pathway that their identifiers have in BiGG, VMH, KEGG or MetaCyc, so a group may be only a fragment of its pathway.

- ATP + D-Ribulose ⇌ ADP + H+ + D-Ribulose5-phosphate in the cytosol. ATP:D-ribulose 5-phosphotransferase (EC 2.7.1.16, 2.7.1.47), encoded by 1599__SBML_DOT>SBML_DOT__peg_._18 or 1599__SBML_DOT>SBML_DOT__peg_._1914.
- Xylose ⇌ D-Lyxulose in the cytosol. D-xylose aldose-ketose-isomerase (EC 5.3.1.5), encoded by 1599__SBML_DOT>SBML_DOT__peg_._758.
- UTP + Glucose-1-phosphate ⇌ PPi + UDP-glucose in the cytosol. UTP:alpha-D-glucose-1-phosphate uridylyltransferase (EC 2.7.7.9), encoded by 1599__SBML_DOT>SBML_DOT__peg_._370.
- D-Galacturonate ⇌ D-Tagaturonate in the cytosol. D-Galacturonate aldose-ketose-isomerase (EC 5.3.1.12), encoded by 1599__SBML_DOT>SBML_DOT__peg_._1847.
- NADP + L-Lyxitol ⇌ NADPH + H+ + L-Arabinose in the cytosol. L-Arabitol:NADP+ 1-oxidoreductase (EC 1.1.1.21), encoded by 1599__SBML_DOT>SBML_DOT__peg_._1706 or 1599__SBML_DOT>SBML_DOT__peg_._1943.
- L-Arabinose ⇌ L-Ribulose in the cytosol. L-Arabinose aldose-ketose-isomerase (EC 5.3.1.4), encoded by 1599__SBML_DOT>SBML_DOT__peg_._20 or 1599__SBML_DOT>SBML_DOT__peg_._795.
- ATP + L-Ribulose ⇌ ADP + H+ + L-ribulose-5-phosphate in the cytosol. ATP:L-ribulose 5-phosphotransferase (EC 2.7.1.16), encoded by 1599__SBML_DOT>SBML_DOT__peg_._18.
- L-ribulose-5-phosphate ⇌ D-Xylulose5-phosphate in the cytosol. L-ribulose-5-phosphate 4-epimerase (EC 5.1.3.4), encoded by 1599__SBML_DOT>SBML_DOT__peg_._19.
- L-ribulose-5-phosphate ⇌ L-Xylulose 5-phosphate in the cytosol. L-ribulose-5-phosphate 3-epimerase (EC 5.-.-.-, 5.1.3.1, 5.1.3.22), encoded by 1599__SBML_DOT>SBML_DOT__peg_._1166.
- Glucuronate ⇌ D-Fructuronate in the cytosol. D-glucuronate aldose-ketose-isomerase (EC 5.3.1.12), encoded by 1599__SBML_DOT>SBML_DOT__peg_._1847.
- L-Xylulose 1-phosphate ⇌ Glycerone-phosphate + Glycolaldehyde in the cytosol. L-xylulose 1-phosphate glycolaldehyde-lyase (glycerone-phosphate-forming) (EC 4.1.2.19), encoded by 1599__SBML_DOT>SBML_DOT__peg_._1655.

Genes: 1599__SBML_DOT>SBML_DOT__peg_._19, 1599__SBML_DOT>SBML_DOT__peg_._18, 1599__SBML_DOT>SBML_DOT__peg_._1914, 1599__SBML_DOT>SBML_DOT__peg_._20, 1599__SBML_DOT>SBML_DOT__peg_._795, 1599__SBML_DOT>SBML_DOT__peg_._758, 1599__SBML_DOT>SBML_DOT__peg_._370, 1599__SBML_DOT>SBML_DOT__peg_._1847, 1599__SBML_DOT>SBML_DOT__peg_._1166, 1599__SBML_DOT>SBML_DOT__peg_._1706, 1599__SBML_DOT>SBML_DOT__peg_._1943, 1599__SBML_DOT>SBML_DOT__peg_._1655